Pathway: Monobactam biosynthesis - Labrenzia sp. CP4
KEGG pathway lap00261
Organism: Labrenzia sp. CP4 (Prokaryotes > Bacteria > Alphaproteobacteria > Labrenzia)
Projected from a reference pathway through KEGG orthologs, so not all of it need apply to this organism.
Only part of this genome's gene assignments is listed here.
Class: Metabolism > Biosynthesis of other secondary metabolites

Monobactams are beta-lactam antibiotics containing a monocyclic beta-lactam nucleus, which is structurally different from penicillin and cephalosporin core structures with another fused ring. This diagram shows biosynthesis of nocardicin A, a naturally occurring monobactam, via the pentapeptide formed by condensation of L-4-hydroxyphenylglycine (L-pHPG), L-arginine and L-serine. Other naturally occurring monobactams are also shown but the biosynthetic pathway is not yet fully characterized. Sulfazecin and other 3-aminomonobactamic acid derivatives are derived from serine or threonine, and tabtoxinine-beta-lactam is a phytotoxin. Aztreonam, a synthetic monobactam originally isolated as SQ 26,180 from Chromobacterium violaceum, is the first clinically used monobactam.

## Reactions
L-4-Hydroxyphenylglycine + L-Arginine + L-Serine => Nocardicin G. 5 ATP + 3 L-4-Hydroxyphenylglycine + L-Arginine + L-Serine + H2O <=> 5 AMP + 5 Diphosphate + Nocardicin G + L-4-Hydroxyphenylglycyl-L-arginine (R10880). Catalysed by MbtH protein: ACP90_16475.
L-Aspartate => 4-Phospho-L-aspartate. ATP + L-Aspartate <=> ADP + 4-Phospho-L-aspartate (R00480, EC 2.7.2.4). Catalysed by aspartate kinase: ACP90_03465.
Sulfate => Adenylyl sulfate. ATP + Sulfate <=> Diphosphate + Adenylyl sulfate (R00529, EC 2.7.7.4). Catalysed by bifunctional enzyme CysN/CysC: ACP90_19645; sulfate adenylyltransferase subunit 2: ACP90_19650.
Pyruvate + L-Aspartate 4-semialdehyde => (2S,4S)-4-Hydroxy-2,3,4,5-tetrahydrodipicolinate. L-Aspartate 4-semialdehyde + Pyruvate <=> (2S,4S)-4-Hydroxy-2,3,4,5-tetrahydrodipicolinate + H2O (R10147, EC 4.3.3.7). Catalysed by 4-hydroxy-tetrahydrodipicolinate synthase: ACP90_08610, ACP90_18185, ACP90_18360, ACP90_26495.
(2S,4S)-4-Hydroxy-2,3,4,5-tetrahydrodipicolinate => 2,3,4,5-Tetrahydrodipicolinate. 2,3,4,5-Tetrahydrodipicolinate + NAD+ + H2O <=> (2S,4S)-4-Hydroxy-2,3,4,5-tetrahydrodipicolinate + NADH + H+ (R04198, EC 1.17.1.8). Catalysed by 4-hydroxy-tetrahydrodipicolinate reductase: ACP90_26090.
(2S,4S)-4-Hydroxy-2,3,4,5-tetrahydrodipicolinate => 2,3,4,5-Tetrahydrodipicolinate. 2,3,4,5-Tetrahydrodipicolinate + NADP+ + H2O <=> (2S,4S)-4-Hydroxy-2,3,4,5-tetrahydrodipicolinate + NADPH + H+ (R04199, EC 1.17.1.8). Catalysed by 4-hydroxy-tetrahydrodipicolinate reductase: ACP90_26090.

## Other genes on the map
ACP90_02910: aspartate-semialdehyde dehydrogenase [K00133; EC 1.2.1.11]
